Pathway: Other glycan degradation - Citrobacter sp. FDAARGOS_156
KEGG pathway cif00511
Organism: Citrobacter sp. FDAARGOS_156 (Prokaryotes > Bacteria > Enterobacteria > Citrobacter)
The steps and any description are KEGG's general ones. This genome's genes are matched to them by orthology.
Class: Metabolism > Glycan biosynthesis and metabolism

Genes:
lacZ (AL515_06375): beta-galactosidase [K01190; EC 3.2.1.23]
